One subsystem of iCN718 strain model 400667.7, a genome-scale metabolic model of Acinetobacter baumannii strain 400667.7: 11 reactions and 11 genes.

1. Phosphopentomutase 2 (deoxyribose), EC 5.4.2.7
   2-Deoxy-D-ribose 1-phosphate <=> 2-Deoxy-D-ribose 5-phosphate  (cytosol)

2. Deoxyribose-phosphate aldolase, EC 4.1.2.4
   2-Deoxy-D-ribose 5-phosphate => Acetaldehyde + Glyceraldehyde 3-phosphate  (cytosol)

3. Transketolase, EC 2.2.1.1
   Alpha-D-Ribose 5-phosphate + D-Xylulose 5-phosphate <=> Glyceraldehyde 3-phosphate + Sedoheptulose 7-phosphate  (cytosol)
   Genes: ABAYE2116 or (ABAYE2823 and ABAYE2824)

4. Transketolase, EC 2.2.1.1
   D-Erythrose 4-phosphate + D-Xylulose 5-phosphate <=> D-Fructose 6-phosphate + Glyceraldehyde 3-phosphate  (cytosol)
   Genes: ABAYE2116 or (ABAYE2823 and ABAYE2824)

5. Transaldolase, EC 2.2.1.2
   Glyceraldehyde 3-phosphate + Sedoheptulose 7-phosphate <=> D-Erythrose 4-phosphate + D-Fructose 6-phosphate  (cytosol)
   Genes: ABAYE1510

6. Gluconokinase, EC 2.7.1.12
   ATP C10H12N5O13P3 + D-Gluconate => 6-Phospho-D-gluconate + ADP C10H12N5O10P2 + H+  (cytosol)
   Genes: ABAYE3278

7. 6-phosphogluconate dehydratase, EC 4.2.1.12
   6-Phospho-D-gluconate => 2-Dehydro-3-deoxy-D-gluconate 6-phosphate + H2O  (cytosol)
   Genes: ABAYE3281

8. 2-dehydro-3-deoxy-phosphogluconate aldolase, EC 4.1.2.14, 4.1.2.55
   2-Dehydro-3-deoxy-D-gluconate 6-phosphate => Glyceraldehyde 3-phosphate + Pyruvate  (cytosol)
   Genes: ABAYE3280

9. Phosphopentomutase, EC 5.4.2, 5.4.2.2, 5.4.2.7
   Alpha-D-Ribose 1-phosphate <=> Alpha-D-Ribose 5-phosphate  (cytosol)
   Genes: ABAYE2928 or ABAYE3800

10. Ribose-5-phosphate isomerase, EC 5.3.1.6
   Alpha-D-Ribose 5-phosphate <=> D-Ribulose 5-phosphate  (cytosol)
   Genes: ABAYE1650

11. Ribulose 5-phosphate 3-epimerase, EC 5.1.3.1
   D-Ribulose 5-phosphate <=> D-Xylulose 5-phosphate  (cytosol)
   Genes: ABAYE3114

Subsystem: Pentose phosphate pathway